Nicotinate and nicotinamide metabolism in Pediococcus acidilactici
Subsystem of 1254.353 (emmamglass/ProbioticsAndWomensHealth), a genome-scale metabolic model of Pediococcus acidilactici. It holds 11 reactions and 15 genes.
The model file names no subsystems; reactions are grouped by the subsystem or pathway that their identifiers have in BiGG, VMH, KEGG or MetaCyc, so a group may be only a fragment of its pathway.
Gene identifiers with a prefix, such as paci:A4V11_07640, appear to be sequence matches in KEGG and can belong to other species.

reaction | equation | compartment | EC | gene rule | PMID
Nicotinate D-ribonucleoside:orthophosphate ribosyltransferase | Nicotinate D-ribonucleoside + Phosphate ⇌ H+ + Niacin + Ribose 1-phosphate | cytosol | 2.4.2.1 | paci:A4V11_07640 | -
Nicotinate Phosphoribosyltransferase | PPi + Nicotinate ribonucleotide ⇌ Niacin + PRPP | cytosol | 2.4.2.11 | paci:A4V11_05040 or aaxa:NCTC10138_01451 | -
Nicotinamidase | H2O + Nicotinamide ⇌ NH3 + Niacin | cytosol | 3.5.1.19, 3.5.1.4 | tep:TepRe1_1603 | -
N-Ribosylnicotinamide:orthophosphate ribosyltransferase | N-Ribosylnicotinamide + Phosphate ⇌ Nicotinamide + H+ + Ribose 1-phosphate | cytosol | 2.4.2.1 | paci:A4V11_07640 | -
N-ribosylnicotinamide ribohydrolase | H2O + N-Ribosylnicotinamide → beta-D-Ribofuranose + H+ + Nicotinamide | cytosol | 3.2.2.-, 3.2.2.1 | paci:A4V11_08620 or paci:A4V11_04570 or ppe:PEPE_0161 | -
ATP:N-ribosylnicotinamide 5'-phosphotransferase | ATP + N-Ribosylnicotinamide ⇌ ADP + H+ + Nicotinamide ribonucleotide | cytosol | 2.7.1.22 | smf:Smon_0517 | -
Nicotinamide-D-ribonucleotide amidohydrolase | Nicotinamide ribonucleotide + H2O ⇌ Nicotinate ribonucleotide + NH3 | cytosol | 3.5.1.42 | paci:A4V11_03320 | -
Atp:Nicotinamide-Nucleotide Adenylyltransferase, Nucleus | ATP + Nicotinate ribonucleotide → Deamido-NAD + PPi | cytosol | 2.7.7.1, 2.7.7.18 | paci:A4V11_00780 or clt:CM240_1495 or smf:Smon_0517 or mul:MUL_3692 | -
Nad(+) Synthetase | ATP + NH3 + Deamido-NAD → NAD + PPi + AMP + 2 H+ | cytosol | 6.3.1.5, 6.3.5.1 | paci:A4V11_05035 | -
Atp:Nicotinamide-Nucleotide Adenylyltransferase, Nucleus | ATP + Nicotinamide ribonucleotide ⇌ NAD + PPi | cytosol | 2.7.7.1, 2.7.7.18 | paci:A4V11_00780 or clt:CM240_1495 or smf:Smon_0517 or mul:MUL_3692 | -
Rxnbwi-19.X | ATP + NAD ⇌ NADP + ADP + H+ | cytosol | 2.7.1.23 | paci:A4V11_02945 or ams:AMIS_66040 | -

Genes: paci:A4V11_03320, paci:A4V11_00780, clt:CM240_1495, smf:Smon_0517, mul:MUL_3692, paci:A4V11_05040, aaxa:NCTC10138_01451, paci:A4V11_05035, paci:A4V11_07640, tep:TepRe1_1603, paci:A4V11_08620, paci:A4V11_04570, ppe:PEPE_0161, paci:A4V11_02945, ams:AMIS_66040